E. coli MG1655 (complicatedZ/CGP): Fatty Acid Degradation
Organism: an organism or community that the file does not name
10 reactions and 8 genes.
The model file names no subsystems; reactions are grouped by the subsystem or pathway that their identifiers have in BiGG, VMH, KEGG or MetaCyc, so a group may be only a fragment of its pathway.

reaction | equation | compartment | EC | gene rule | PMID
rxn02679_c0: Octanoyl-CoA:oxygen 2-oxidoreductase | FAD + H+ + Octanoyl-CoA ⇌ FADH2 + (2E)-Octenoyl-CoA | cytosol | 1.3.3.6, 1.3.99.-, 1.3.99.13 | JFOAJCFA_00232 | -
rxn01451_c0: (S)-3-Hydroxybutanoyl-CoA:NAD+ oxidoreductase | NAD + (S)-3-Hydroxybutyryl-CoA ⇌ NADH + H+ + Acetoacetyl-CoA | cytosol | 1.1.1.211, 1.1.1.35 | JFOAJCFA_04040 or JFOAJCFA_02476 or JFOAJCFA_04040 or JFOAJCFA_02476 | -
rxn00178_c0: Acetyl-CoA:acetyl-CoA C-acetyltransferase | 2 Acetyl-CoA ⇌ CoA + Acetoacetyl-CoA | cytosol | 2.3.1.9 | JFOAJCFA_04039 or JFOAJCFA_02477 or JFOAJCFA_03001 or JFOAJCFA_02355 | -
rxn03253_c0: Decanoyl-CoA:(acceptor) 2,3-oxidoreductase | FAD + H+ + Decanoyl-CoA ⇌ FADH2 + (2E)-Decenoyl-CoA | cytosol | 1.3.3.6, 1.3.99.-, 1.3.99.13 | JFOAJCFA_00232 | -
rxn02803_c0: Tetradecanoyl-CoA:(acceptor) 2,3-oxidoreductase | FAD + H+ + Myristoyl-CoA ⇌ FADH2 + (2E)-Tetradecenoyl-CoA | cytosol | 1.3.3.6, 1.3.99.-, 1.3.99.13 | JFOAJCFA_00232 | -
rxn02345_c0: (S)-3-Hydroxybutanoyl-CoA 3-epimerase | (S)-3-Hydroxybutyryl-CoA ⇌ (R)-3-Hydroxybutanoyl-CoA | cytosol | 5.1.2.3 | JFOAJCFA_04040 or JFOAJCFA_02476 | -
rxn00946_c0: Palmitoyl-CoA:oxygen 2-oxidoreductase | FAD + H+ + Palmitoyl-CoA ⇌ FADH2 + (2E)-Hexadecenoyl-CoA | cytosol | 1.3.3.6, 1.3.8.9, 1.3.99.- | JFOAJCFA_00232 | -
rxn03251_c0: Hexanoyl-CoA:(acceptor) 2,3-oxidoreductase | FAD + H+ + Hexanoyl-CoA ⇌ FADH2 + (2E)-Hexenoyl-CoA | cytosol | 1.3.3.6, 1.3.8.1, 1.3.99.- | JFOAJCFA_00232 | -
rxn02167_c0: (S)-3-Hydroxybutanoyl-CoA hydro-lyase | (S)-3-Hydroxybutyryl-CoA ⇌ H2O + Crotonyl-CoA | cytosol | 4.2.1.-, 4.2.1.17, 4.2.1.55 | JFOAJCFA_04040 or JFOAJCFA_02476 | -
rxn00872_c0: Butanoyl-CoA:oxygen 2-oxidoreductase | Crotonyl-CoA + FADH2 → FAD + H+ + Butyryl-CoA | cytosol | 1.3.3.6, 1.3.8.1, 1.3.99.- | JFOAJCFA_01795 | -

Genes: JFOAJCFA_00232, JFOAJCFA_04040, JFOAJCFA_02476, JFOAJCFA_04039, JFOAJCFA_02477, JFOAJCFA_03001, JFOAJCFA_02355, JFOAJCFA_01795